Thiamine metabolism - Sphingobacterium sp. 21
KEGG pathway shg00730
Organism: Sphingobacterium sp. 21 (Prokaryotes > Bacteria > Bacteroidota > Sphingobacterium)
The steps and any description are KEGG's general ones. This genome's genes are matched to them by orthology.
Class: Metabolism > Metabolism of cofactors and vitamins

Thiamine biosynthesis, prokaryotes, AIR (+ DXP/tyrosine) => TMP/TPP (module M00127, partly present):
(1) Sulfur-carrier protein => Adenylyl-[sulfur-carrier protein]. Reaction R07459. No gene is listed for this step.
(2) Adenylyl-[sulfur-carrier protein] => Thiocarboxy-[sulfur-carrier protein]. Reaction R07461. No gene is listed for this step.
(3) New starting compound: L-Tyrosine => Iminoglycine. L-Tyrosine + S-Adenosyl-L-methionine + Reduced acceptor <=> Iminoglycine + 4-Cresol + 5'-Deoxyadenosine + L-Methionine + Acceptor (R10246, EC 4.1.99.19). Catalysed by 2-iminoacetate synthase: Sph21_1383.
(4) 1-Deoxy-D-xylulose 5-phosphate + Iminoglycine + Thiocarboxy-[sulfur-carrier protein] => 2-[(2R,5Z)-2-Carboxy-4-methylthiazol-5(2H)-ylidene]ethyl phosphate. 1-Deoxy-D-xylulose 5-phosphate + Iminoglycine + Thiocarboxy-[sulfur-carrier protein] <=> 2-[(2R,5Z)-2-Carboxy-4-methylthiazol-5(2H)-ylidene]ethyl phosphate + Sulfur-carrier protein + 2 H2O (R10247, EC 2.8.1.10). Catalysed by thiazole synthase: Sph21_1384.
(5) 2-[(2R,5Z)-2-Carboxy-4-methylthiazol-5(2H)-ylidene]ethyl phosphate => 2-(2-Carboxy-4-methylthiazol-5-yl)ethyl phosphate. Reaction R09977. No gene is listed for this step.
(6) New starting compound: Aminoimidazole ribotide => 4-Amino-2-methyl-5-(phosphooxymethyl)pyrimidine. Aminoimidazole ribotide + S-Adenosyl-L-methionine <=> 4-Amino-2-methyl-5-(phosphooxymethyl)pyrimidine + 5'-Deoxyadenosine + L-Methionine + Formate + CO (R03472, EC 4.1.99.17). Catalysed by phosphomethylpyrimidine synthase: Sph21_1387.
(7) 4-Amino-2-methyl-5-(phosphooxymethyl)pyrimidine => 4-Amino-5-hydroxymethyl-2-methylpyrimidine diphosphate. ATP + 4-Amino-2-methyl-5-(phosphooxymethyl)pyrimidine <=> ADP + 4-Amino-5-hydroxymethyl-2-methylpyrimidine diphosphate (R04509, EC 2.7.4.7). Catalysed by hydroxymethylpyrimidine/phosphomethylpyrimidine kinase: Sph21_4500.
(8) 4-Amino-5-hydroxymethyl-2-methylpyrimidine diphosphate + 2-(2-Carboxy-4-methylthiazol-5-yl)ethyl phosphate => Thiamin monophosphate. 4-Amino-5-hydroxymethyl-2-methylpyrimidine diphosphate + 2-(2-Carboxy-4-methylthiazol-5-yl)ethyl phosphate <=> Thiamin monophosphate + Diphosphate + CO2 (R10712, EC 2.5.1.3). Catalysed by thiamine-phosphate pyrophosphorylase: Sph21_1385, Sph21_1386.
(9) Thiamin monophosphate => Thiamin diphosphate. ATP + Thiamin monophosphate <=> ADP + Thiamin diphosphate (R00617, EC 2.7.4.16). Catalysed by thiamine-monophosphate kinase: Sph21_1295.

Thiamine salvage pathway, HMP/HET => TMP (module M00899, partly present):
(1) 5-(2-Hydroxyethyl)-4-methylthiazole => 4-Methyl-5-(2-phosphooxyethyl)thiazole. Reaction R04448. No gene is listed for this step.
(2) New starting compound: 4-Amino-5-hydroxymethyl-2-methylpyrimidine => 4-Amino-2-methyl-5-(phosphooxymethyl)pyrimidine. ATP + 4-Amino-5-hydroxymethyl-2-methylpyrimidine <=> ADP + 4-Amino-2-methyl-5-(phosphooxymethyl)pyrimidine (R03471, EC 2.7.1.49). Catalysed by hydroxymethylpyrimidine/phosphomethylpyrimidine kinase: Sph21_4500.
(3) 4-Amino-2-methyl-5-(phosphooxymethyl)pyrimidine => 4-Amino-5-hydroxymethyl-2-methylpyrimidine diphosphate. Reaction R04509 (Sph21_4500), as in step 7 of module M00127.
(4) 4-Amino-5-hydroxymethyl-2-methylpyrimidine diphosphate + 4-Methyl-5-(2-phosphooxyethyl)thiazole => Thiamin monophosphate. 4-Amino-5-hydroxymethyl-2-methylpyrimidine diphosphate + 4-Methyl-5-(2-phosphooxyethyl)thiazole <=> Diphosphate + Thiamin monophosphate (R03223, EC 2.5.1.3). Catalysed by thiamine-phosphate pyrophosphorylase: Sph21_1385, Sph21_1386.

Further reactions:
Thiamin monophosphate => Thiamine. Thiamin monophosphate + H2O <=> Thiamine + Orthophosphate (R02135, EC 3.1.3.1, 3.1.3.100). Catalysed by alkaline phosphatase: Sph21_0968, Sph21_2898; ribosome biogenesis GTPase / thiamine phosphate phosphatase: Sph21_1435, Sph21_3205.
Thiamin diphosphate => Thiamin monophosphate. Thiamin diphosphate + H2O <=> Thiamin monophosphate + Orthophosphate (R00615, EC 3.6.1.-). Catalysed by ribosome biogenesis GTPase / thiamine phosphate phosphatase: Sph21_1435, Sph21_3205.
Thiamin diphosphate => Thiamin triphosphate. Thiamin diphosphate + ADP <=> Thiamin triphosphate + AMP (R11319, EC 2.7.4.3). Catalysed by adenylate kinase: Sph21_0074.
D-Glyceraldehyde 3-phosphate + Pyruvate => 1-Deoxy-D-xylulose 5-phosphate. Pyruvate + D-Glyceraldehyde 3-phosphate <=> 1-Deoxy-D-xylulose 5-phosphate + CO2 (R05636, EC 2.2.1.7). Catalysed by 1-deoxy-D-xylulose-5-phosphate synthase: Sph21_1133.
[Enzyme]-cysteine + L-Cysteine => [Enzyme]-S-sulfanylcysteine. [Enzyme]-cysteine + L-Cysteine <=> [Enzyme]-S-sulfanylcysteine + L-Alanine (R07460, EC 2.8.1.7). Catalysed by cysteine desulfurase: Sph21_3019, Sph21_3741, Sph21_3997.
